A KEGG organism pathway
Organism: Gossypium hirsutum (upland cotton) (Eukaryotes > Plants > Eudicots > Mallow family) (part 14 of 16)
Projected from a reference pathway through KEGG orthologs, so not all of it need apply to this organism.

Further reactions:
- Pectate <=> 4-(4-Deoxy-alpha-D-gluc-4-enuronosyl)-D-galacturonate. Pectate <=> 4-(4-Deoxy-alpha-D-gluc-4-enuronosyl)-D-galacturonate + Pectate (R02361, EC 4.2.2.2). Catalysed by pectate lyase: 107886153, 107886482, 107886801, 107886994, 107887462, 107888018, 107888714, 107889720, 107890584, 107891022, 107892006, 107892218, 107892784, 107893027, 107897768, 107898714, 107900217, 107903759, 107904158, 107905323, 107907944, 107908917, 107909736, 107911802, 107915063, 107917466, 107917602, 107917701, 107919012, 107919025, 107919028, 107921747, 107923544, 107924356, 107924508, 107926415, 107926421, 107928664, 107930738, 107930754, 107931171, 107934873, 107935391, 107939532, 107939740, 107939966, 107939970, 107941775, 107944635, 107946592, 107949258, 107949717, 107949925, 107951047, 107951335, 107952554, 107953556, 107954926, 107955257, 107957331, 107957415, 107957982, 107961874, 107962012, 121203020, 121206274, 121207546, 121210975, 121211055, 121211189, 121216975, 121217977, 121217978, 121218575, 121218576, 121230548, 121230762, 121232067.
- Phosphatidylethanolamine <=> Phosphatidate. Phosphatidylethanolamine + H2O <=> Ethanolamine + Phosphatidate (R02051, EC 3.1.4.4). Catalysed by phospholipase D1/2: 107887211, 107896648, 107897264, 107904983, 107906879, 107908522, 107911935, 107911938, 107914161, 107917379, 107918952, 107927004, 107930070, 107931713, 107933195, 107936142, 107937367, 107937835, 107944262, 107945790, 107947492, 107950668, 107951929, 107953418, 107953783, 107957274, 107957278, 107957616, 107958953, 121204538, 121211302, 121213723, 121222258; phospholipase D3/4: 107901661, 107953736, 121231998.
- Phosphatidylethanolamine <=> Phosphatidylserine. Phosphatidylethanolamine + L-Serine <=> Phosphatidylserine + Ethanolamine (R07376, EC 2.7.8.29). Catalysed by phosphatidylserine synthase 2: 107888495, 107931303, 107946209, 121224155.
- CDP-diacylglycerol <=> Phosphatidylglycerophosphate. CDP-diacylglycerol + sn-Glycerol 3-phosphate <=> CMP + Phosphatidylglycerophosphate (R01801, EC 2.7.8.5). Catalysed by CDP-diacylglycerol---glycerol-3-phosphate 3-phosphatidyltransferase: 107899757, 107920528, 107940809, 107957104.
- Phosphatidylglycerophosphate <=> Phosphatidylglycerol. Phosphatidylglycerophosphate + H2O <=> Phosphatidylglycerol + Orthophosphate (R02029, EC 3.1.3.27). Catalysed by phosphatidylglycerophosphatase: 107959668, 107959716.
- CDP-diacylglycerol + Phosphatidylglycerol <=> Cardiolipin. Phosphatidylglycerol + CDP-diacylglycerol <=> Cardiolipin + CMP (R02030, EC 2.7.8.41). Catalysed by cardiolipin synthase (CMP-forming): 107901948, 107961985.
- D-Glucose 6-phosphate <=> D-Glucose. ATP + D-Glucose <=> ADP + D-Glucose 6-phosphate (R00299, EC 2.7.1.1). Catalysed by hexokinase: 107889104, 107891712, 107893309, 107897355, 107901166, 107902724, 107905797, 107911217, 107932052, 107938100, 107939469, 107940701, 107942756, 107945170, 107962718.
- D-Glucose 6-phosphate <=> D-Fructose 6-phosphate (R00771, EC 5.3.1.9). Catalysed by glucose-6-phosphate isomerase: 107918028, 107922074, 107943319, 107957810, 121230318.
- D-Glucose 6-phosphate <=> 1D-myo-Inositol 3-phosphate (R07324, EC 5.5.1.4). Catalysed by myo-inositol-1-phosphate synthase: 107898405, 107913687, 107950394, 107951681.
- Lactosylceramide <=> Glucosylceramide. Lactosylceramide + H2O <=> Glucosylceramide + D-Galactose (R03355, EC 3.2.1.23). Catalysed by beta-galactosidase: 107928099, 107962353; beta-galactosidase: 107906099, 107958388.
- Lactosylceramide sulfate <=> Gangliotriaosylceramide-II3 sulfate. Gangliotriaosylceramide-II3 sulfate + H2O <=> Lactosylceramide sulfate + N-Acetyl-D-galactosamine (R12963, EC 3.2.1.52). Catalysed by hexosaminidase: 107891887, 107897784, 107917939, 107926083, 107930671, 107959889.
- Glutathione <=> Cys-Gly. Glutathione + H2O <=> Cys-Gly + L-Glutamate (R00494, EC 3.4.19.13). Catalysed by gamma-glutamyltranspeptidase / glutathione hydrolase / leukotriene-C4 hydrolase: 107899662, 107901150, 107911647, 107941232, 107950889, 107951667, 107962699.
- Cys-Gly <=> Glycine + L-Cysteine. Cys-Gly + H2O <=> L-Cysteine + Glycine (R00899, EC 3.4.11.1, 3.4.11.2). Catalysed by leucyl aminopeptidase: 107888423, 107893437, 107901597, 107920609, 107961664; aminopeptidase N: 107929273, 107963795.
- Glutathione <=> (5-L-Glutamyl)-L-amino acid. Glutathione + L-Amino acid <=> Cys-Gly + (5-L-Glutamyl)-L-amino acid (R01262, EC 2.3.2.2). Catalysed by gamma-glutamyltranspeptidase / glutathione hydrolase / leukotriene-C4 hydrolase: 107899662, 107901150, 107911647, 107941232, 107950889, 107951667, 107962699.
- (5-L-Glutamyl)-L-amino acid <=> 5-Oxoproline. (5-L-Glutamyl)-L-amino acid <=> 5-Oxoproline + L-Amino acid (R03749, EC 4.3.2.9). Catalysed by gamma-glutamylcyclotransferase, plant: 107893895, 107901405, 107930786, 107932947, 107959977, 107962505.
- Glutathione <=> R-S-Glutathione. RX + Glutathione <=> Halide + R-S-Glutathione (R03522, EC 2.5.1.18). Catalysed by glutathione S-transferase: 107887561, 107887562, 107889730, 107889737, 107889738, 107889739, 107890222, 107890435, 107891002, 107891004, 107891011, 107894096, 107898050, 107899373, 107899391, 107899606, 107899632, 107899633, 107900058, 107900989, 107901002, 107903814, 107903988, 107904488, 107904489, 107905086, 107905263, 107910155, 107911335, 107911340, 107911737, 107912678, 107912931, 107913317, 107913663, 107915000, 107916899, 107918871, 107918950, 107919009, 107919244, 107919470, 107919680, 107920349, 107920527, 107920650, 107921598, 107923627, 107924089, 107924433, 107924542, 107924543, 107925898, 107926204, 107926872, 107926873, 107927622, 107927628, 107927630, 107927631, 107927646, 107927652, 107927661, 107927662, 107927671, 107927711, 107927800, 107927802, 107929953, 107933287, 107936694, 107940808, 107942084, 107944272, 107947020, 107948407, 107948580, 107948962, 107948964, 107950235, 107950249, 107952791, 107953942, 107954825, 107956202, 107957058, 107957060, 107957061, 107957062, 107957063, 107957066, 107957354, 107957970, 107957971, 107960472, 107961142, 107962971, 107962972, 107963482, 121209754, 121209774, 121210132, 121224610; glutathione dehydrogenase/transferase: 107887344, 107897777, 107925966, 107930662, 107953969, 107959887.
- R-S-Glutathione <=> R-S-Cysteinylglycine. R-S-Glutathione + H2O <=> R-S-Cysteinylglycine + L-Glutamate (R03916, EC 2.3.2.2). Catalysed by gamma-glutamyltranspeptidase / glutathione hydrolase / leukotriene-C4 hydrolase: 107899662, 107901150, 107911647, 107941232, 107950889, 107951667, 107962699.
- R-S-Cysteinylglycine <=> S-Substituted L-cysteine. R-S-Cysteinylglycine + H2O <=> S-Substituted L-cysteine + Glycine (R04951, EC 3.4.11.1, 3.4.11.2). Catalysed by leucyl aminopeptidase: 107888423, 107893437, 107901597, 107920609, 107961664; aminopeptidase N: 107929273, 107963795.
- Glutathione disulfide <=> Glutathione. 2 Glutathione + NADP+ <=> Glutathione disulfide + NADPH + H+ (R00115, EC 1.8.1.7). Catalysed by glutathione reductase (NADPH): 107887195, 107897752, 107908477, 107914842, 107923983, 107924091.
- Glutathione disulfide <=> Glutathione. Hydrogen peroxide + 2 Glutathione <=> Glutathione disulfide + 2 H2O (R00274, EC 1.11.1.9). Catalysed by glutathione peroxidase: 107886161, 107894097, 107894104, 107913385, 107933606, 107934406, 107936710, 107947021, 107947026, 107952118, 107953728, 107962973, 121232000.
- Glutathione disulfide <=> Glutathione. 2 Glutathione + ROOH <=> Glutathione disulfide + H2O + ROH (R12578, EC 1.11.1.27). Catalysed by peroxiredoxin 6: 107896588, 107916248.
- Paragloboside <=> IV4Gala-nLc4-Cer. UDP-D-galactose + Paragloboside <=> UDP + IV4Gala-nLc4-Cer (R11375, EC 2.4.1.228). Catalysed by lactosylceramide 4-alpha-galactosyltransferase: 107889767, 107890972, 107899525, 107899526, 107924960, 107930131, 107930134, 107937745, 107963355.
- Dolichyl diphosphate <=> Dolichyl phosphate. Dolichyl diphosphate + H2O <=> Dolichyl phosphate + Orthophosphate (R01004, EC 3.6.1.43). Catalysed by dolichyldiphosphatase: 107893795, 107920595, 107948330.
- Peptide <=> L-Proline. Peptide + H2O <=> L-Proline + Peptide (R00135, EC 3.4.11.5). Catalysed by proline iminopeptidase: 107932216, 107945122.
- Pyridoxal <=> Pyridoxal phosphate. Pyridoxal phosphate + H2O <=> Pyridoxal + Orthophosphate (R00173, EC 3.1.3.74). Catalysed by pyridoxal phosphate phosphatase PHOSPHO2: 107896107, 107897395, 107906114, 107906116, 107907151, 107916354, 107916357, 121217711, 121222352, 121229230, 121229364, 121229365.
- P1,P3-Bis(5'-adenosyl) triphosphate <=> ADP. P1,P3-Bis(5'-adenosyl) triphosphate + H2O <=> ADP + AMP (R00187, EC 3.6.1.29). Catalysed by bis(5'-adenosyl)-triphosphatase: 107897060, 107915004.
- L-Asparagine <=> L-Aspartate. L-Asparagine + H2O <=> L-Aspartate + Ammonia (R00485, EC 3.5.1.1). Catalysed by L-asparaginase / beta-aspartyl-peptidase: 107905606, 107910301, 107930584, 107943377, 107943967, 107946561, 107951202, 107957544, 107958155, 121203582, 121229024, 121230289.
- Formamide <=> Ammonia. Formamide + H2O <=> Formate + Ammonia (R00524, EC 3.5.1.49). Catalysed by formamidase: 107899426, 107913275.
- L-Asparagine <=> L-Aspartate. ATP + L-Aspartate + L-Glutamine + H2O <=> AMP + Diphosphate + L-Asparagine + L-Glutamate (R00578, EC 6.3.5.4). Catalysed by asparagine synthase (glutamine-hydrolysing): 107889072, 107889073, 107891603, 107906633, 107925496, 107937167, 107940886, 107945000, 107945452, 107954183, 107959205, 107959207.
- ITP <=> IDP. ITP + H2O <=> IDP + Orthophosphate (R00719, EC 3.6.1.5). Catalysed by apyrase: 107902190, 107919991, 107920112, 107940657; apyrase: 107892437, 107893168, 107937027, 107961896.
- IDP <=> IMP. IDP + H2O <=> IMP + Orthophosphate (R00961, EC 3.6.1.5). Catalysed by apyrase: 107902190, 107919991, 107920112, 107940657; apyrase: 107892437, 107893168, 107937027, 107961896.
- ITP <=> IMP. ITP + H2O <=> IMP + Diphosphate (R00720, EC 3.6.1.66). Catalysed by XTP/dITP diphosphohydrolase: 107890586, 121220988.
- ITP <=> IDP. ATP + IDP <=> ADP + ITP (R00722, EC 2.7.4.6). Catalysed by nucleoside-diphosphate kinase: 107895952, 107900804, 107929627, 107931375, 107934002, 107945569, 121221071, 121224342.
- Ethanol <=> Acetaldehyde. Ethanol + NADP+ <=> Acetaldehyde + NADPH + H+ (R00746, EC 1.1.1.2). Catalysed by alcohol dehydrogenase (NADP+): 107887466, 107888723, 107888724, 107889639, 107892865, 107898840, 107899336, 107899337, 107899341, 107899342, 107909982, 107910674, 107938746, 107940476, 107940477, 107946322, 107948914, 107948915, 107959341, 121209557.
- Ethanol <=> Acetaldehyde. Ethanol + NAD+ <=> Acetaldehyde + NADH + H+ (R00754, EC 1.1.1.1). Catalysed by alcohol dehydrogenase: 107909096, 107911778, 107928354; S-(hydroxymethyl)glutathione dehydrogenase / alcohol dehydrogenase: 107895864, 107908437, 107918101, 107922475, 107925905, 107952602, 107952741, 107956348, 107962418, 107962420, 121218233; alcohol dehydrogenase class-P: 107909096, 107911778, 107928354, 107898217, 107910426, 107910427, 107910430, 107910431, 107911677, 107911678, 107922343, 107924007, 107924008, 107939013, 107948547, 107951516, 107952016.
- 2-(alpha-Hydroxyethyl)thiamine diphosphate <=> Acetaldehyde. Acetaldehyde + Thiamin diphosphate <=> 2-(alpha-Hydroxyethyl)thiamine diphosphate (R00755, EC 4.1.1.1). Catalysed by pyruvate decarboxylase: 107890944, 107890945, 107932439, 107937059, 107937060, 107946921, 107958418.
- Sucrose 6'-phosphate <=> UDP-glucose. UDP-glucose + D-Fructose 6-phosphate <=> UDP + Sucrose 6'-phosphate (R00766, EC 2.4.1.14). Catalysed by sucrose-phosphate synthase: 107897149, 107914058, 107914804, 107940066, 107948694, 107959558, 107962903, 121212592, 121218323, 121225232.
- D-Sorbitol <=> D-Fructose. D-Sorbitol + NAD+ <=> D-Fructose + NADH + H+ (R00875, EC 1.1.1.14). Catalysed by L-iditol 2-dehydrogenase: 107892058, 107936471, 107947282, 121211220, 121211223.
- Dolichyl phosphate D-mannose <=> GDP-mannose + Dolichyl phosphate. GDP-mannose + Dolichyl phosphate <=> GDP + Dolichyl phosphate D-mannose (R01009, EC 2.4.1.83). Catalysed by dolichol-phosphate mannosyltransferase: 107910686, 107917512, 107922259, 107951981; dolichol phosphate-mannose biosynthesis regulatory protein: 107933589.
- D-Ribose <=> D-Ribose 5-phosphate. ATP + D-Ribose <=> ADP + D-Ribose 5-phosphate (R01051, EC 2.7.1.15). Catalysed by ribokinase: 107909173, 107928375.
- ADP-ribose <=> D-Ribose 5-phosphate. ADP-ribose + H2O <=> AMP + D-Ribose 5-phosphate (R01054, EC 3.6.1.13, 3.6.1.53). Catalysed by manganese-dependent ADP-ribose/CDP-alcohol diphosphatase: 107887289, 107946572, 107949731, 121224249; ADP-ribose/FAD diphosphatase: 107887230, 107889499, 107891253, 121203763.
- L-Asparagine <=> 3-Cyano-L-alanine. L-Asparagine <=> 3-Cyano-L-alanine + H2O (R01267, EC 3.5.5.4, 4.2.1.65). Catalysed by beta-cyano-L-alanine hydratase/nitrilase: 107948779, 107953166, 107954122.
- Nicotinamide-beta-riboside <=> Nicotinamide. Nicotinamide-beta-riboside + H2O <=> Nicotinamide + D-Ribose (R01273, EC 3.2.2.3). Catalysed by uridine nucleosidase: 107889551, 107899602, 107908702, 107948468, 107948972, 121216165.
- 2-Oxosuccinamate <=> Oxaloacetate. 2-Oxosuccinamate + H2O <=> Oxaloacetate + Ammonia (R00348, EC 3.5.1.3). Catalysed by omega-amidase: 107907040, 107929959, 107953903, 107958851.
- Acyl-[acyl-carrier protein] <=> trans-2,3-Dehydroacyl-[acyl-carrier protein]. Acyl-[acyl-carrier protein] + NADP+ <=> trans-2,3-Dehydroacyl-[acyl-carrier protein] + NADPH + H+ (R01404, EC 1.3.1.10, 1.3.1.-). Catalysed by enoyl-[acyl-carrier protein] reductase I: 107898485, 107945393, 121204843, 121212651, 121216156, 121220156; mitochondrial enoyl-[acyl-carrier protein] reductase / trans-2-enoyl-CoA reductase: 107950314, 121224237.
- 1,4-beta-D-Xylan <=> D-Xylose. D-Xylose + 1,4-beta-D-Xylan <=> 1,4-beta-D-Xylan + H2O (R01433, EC 3.2.1.37). Catalysed by xylan 1,4-beta-xylosidase: 107898797, 107940742, 107940743, 107945153, 107949186.
- D-Xylose <=> D-Xylulose (R01432, EC 5.3.1.5). Catalysed by xylose isomerase: 107904426, 107904720, 107928053, 107963207.
- alpha-D-Xylose 1-phosphate <=> UDP-D-xylose. UTP + alpha-D-Xylose 1-phosphate <=> Diphosphate + UDP-D-xylose (R01471, EC 2.7.7.64). Catalysed by UDP-sugar pyrophosphorylase: 107897588, 107938693, 107939552, 107949516.
- Deoxycytidine <=> dCMP. dCMP + H2O <=> Deoxycytidine + Orthophosphate (R01664, EC 3.1.3.5, 3.1.3.89). Catalysed by 5'/3'-nucleotidase: 107888860, 107891934, 107891936, 107897011, 107897726, 107901102, 107916387, 107933625, 107937248, 121208598; 5'-deoxynucleotidase: 107899688, 107920365, 107925439, 107957134.
- Butanoic acid <=> Butanoyl-CoA. ATP + Butanoic acid + CoA <=> AMP + Diphosphate + Butanoyl-CoA (R01176, EC 6.2.1.2). Catalysed by acetate/butyrate---CoA ligase: 107888947, 107892107, 107896613, 107908127, 107908505, 107933220, 107933241, 121208465, 121214488.
- Pyridoxal <=> Pyridoxine. Pyridoxine + NADP+ <=> Pyridoxal + NADPH + H+ (R01708, EC 1.1.1.65). Catalysed by pyridoxine 4-dehydrogenase: 107911714, 107946237.
- Pyridoxal <=> Pyridoxamine. Pyridoxamine + H2O + Oxygen <=> Pyridoxal + Ammonia + Hydrogen peroxide (R01710, EC 1.4.3.5). Catalysed by pyridoxamine 5'-phosphate oxidase: 107952967, 107954479.
- Pyridoxal <=> Pyridoxine. Pyridoxine + Oxygen <=> Pyridoxal + Hydrogen peroxide (R01711, EC 1.4.3.5). Catalysed by pyridoxamine 5'-phosphate oxidase: 107952967, 107954479.
- (R)-S-Lactoylglutathione <=> (R)-Lactate. (R)-S-Lactoylglutathione + H2O <=> Glutathione + (R)-Lactate (R01736, EC 3.1.2.6). Catalysed by hydroxyacylglutathione hydrolase: 107890549, 107896918, 107914654, 107927512, 107931601, 107938699, 107957184.
- ADP-ribose <=> alpha-D-Ribose 1-phosphate. ADP-ribose + H2O <=> alpha-D-Ribose 1-phosphate + AMP (R01885, EC 3.6.1.21). Catalysed by ADP-sugar diphosphatase: 107890672, 107896491.
- D-Glucosamine <=> D-Glucosamine 6-phosphate. ATP + D-Glucosamine <=> ADP + D-Glucosamine 6-phosphate (R01961, EC 2.7.1.1). Catalysed by hexokinase: 107889104, 107891712, 107893309, 107897355, 107901166, 107902724, 107905797, 107911217, 107932052, 107938100, 107939469, 107940701, 107942756, 107945170, 107962718.
- Imidazole-4-acetaldehyde <=> Imidazole-4-acetate. Imidazole-4-acetaldehyde + NAD+ + H2O <=> Imidazole-4-acetate + NADH + H+ (R04065, EC 1.2.1.3). Catalysed by aldehyde dehydrogenase (NAD+): 107901426, 107909433, 107909633, 107910383, 107910577, 107935809, 107936560, 107937161, 107938664, 107943995, 107944576, 107946218, 107952035, 107955587, 107958575, 107959306, 107962530, 121210958, 121211266, 121217621, 121224459; aldehyde dehydrogenase family 7 member A1: 107900603.
- 5alpha-Pregnane-3,20-dione <=> Progesterone. 5alpha-Pregnane-3,20-dione + NADP+ <=> Progesterone + NADPH + H+ (R02208, EC 1.3.1.22). Catalysed by 3-oxo-5-alpha-steroid 4-dehydrogenase 3 / polyprenol reductase: 107903719, 107907818, 107918655, 107931746, 107936328, 107936539.
- Arachidonate <=> Phosphatidylcholine. Phosphatidylcholine + H2O <=> 1-Acyl-sn-glycero-3-phosphocholine + Arachidonate (R01317, EC 3.1.1.4). Catalysed by secretory phospholipase A2: 107907375, 107907519; TAG lipase / steryl ester hydrolase / phospholipase A2 / LPA acyltransferase: 107935538, 107954455.
- Nicotinamide-beta-riboside <=> Nicotinamide D-ribonucleotide. Nicotinamide D-ribonucleotide + H2O <=> Nicotinamide-beta-riboside + Orthophosphate (R02323, EC 3.1.3.5). Catalysed by 5'/3'-nucleotidase: 107888860, 107891934, 107891936, 107897011, 107897726, 107901102, 107916387, 107933625, 107937248, 121208598.
- Nicotinamide D-ribonucleotide <=> NAD+. NAD+ + H2O <=> AMP + Nicotinamide D-ribonucleotide (R00103, EC 3.6.1.22, 3.6.1.9). Catalysed by ectonucleotide pyrophosphatase/phosphodiesterase family member 1/3: 107887253, 107901121, 107907144, 107937730; NAD+ diphosphatase: 107909221, 107942466, 107943216, 121220000.
- Nicotinamide D-ribonucleotide <=> NAD+. ATP + Nicotinamide D-ribonucleotide <=> Diphosphate + NAD+ (R00137, EC 2.7.7.1, 2.7.7.18). Catalysed by nicotinamide mononucleotide adenylyltransferase: 107919483, 107926140.
- Deoxycytidine <=> Deoxyuridine. Deoxycytidine + H2O <=> Deoxyuridine + Ammonia (R02485, EC 3.5.4.5). Catalysed by cytidine deaminase: 107893328, 107907145, 107932068, 107932848, 107937702, 107940205.
- Deoxyuridine <=> dUMP. ATP + Deoxyuridine <=> ADP + dUMP (R02099, EC 2.7.1.21). Catalysed by thymidine kinase: 107912609, 107922966, 107960161, 107963718.
- Deoxyuridine <=> dUMP. dUMP + H2O <=> Deoxyuridine + Orthophosphate (R02102, EC 3.1.3.5, 3.1.3.89). Catalysed by 5'/3'-nucleotidase: 107888860, 107891934, 107891936, 107897011, 107897726, 107901102, 107916387, 107933625, 107937248, 121208598; 5'-deoxynucleotidase: 107899688, 107920365, 107925439, 107957134.
- Cinnamaldehyde <=> Cinnamoyl-CoA. Cinnamaldehyde + CoA + NADP+ <=> Cinnamoyl-CoA + NADPH + H+ (R02506, EC 1.2.1.44). Catalysed by cinnamoyl-CoA reductase: 107906426, 107906697, 107944619, 107950021, 107953070, 107954293, 107958455, 107959302.
- Cinnamoyl-CoA <=> trans-Cinnamate. ATP + trans-Cinnamate + CoA <=> AMP + Diphosphate + Cinnamoyl-CoA (R02255, EC 6.2.1.12). Catalysed by 4-coumarate--CoA ligase: 107886731, 107888070, 107891158, 107897473, 107906026, 107907481, 107908281, 107912089, 107913823, 107921605, 107924212, 107924716, 107927147, 107927154, 107931451, 107936009, 107938562, 107941372, 107942427, 107950562, 107958337, 107963914, 121219323, 121229197.
- (R)-S-Lactoylglutathione <=> Methylglyoxal. (R)-S-Lactoylglutathione <=> Glutathione + Methylglyoxal (R02530, EC 4.4.1.5). Catalysed by lactoylglutathione lyase: 107891656, 107895111, 107901264, 107901544, 107901961, 107907194, 107927149, 107927150, 107927151, 107932790, 107939499, 107957651, 107958743, 107960179, 107961996, 107962746, 107962888, 107963915, 107963916, 107963917, 121218700.
- Prostaglandin F2alpha <=> Prostaglandin E2. Prostaglandin F2alpha + NADP+ <=> Prostaglandin E2 + NADPH + H+ (R02581, EC 1.1.1.184, 1.1.1.189). Catalysed by carbonyl reductase 1: 107888022, 107896776, 107912060, 107914599, 107950819, 121223636.
- Prostaglandin E2 <=> Prostaglandin H2. Prostaglandin H2 <=> Prostaglandin E2 (R02265, EC 5.3.99.3). Catalysed by microsomal prostaglandin-E synthase 2: 107887034, 107905528, 107910679, 107958209; cytosolic prostaglandin-E synthase: 107957705.
- N-Trimethyl-2-aminoethylphosphonate <=> CMP-N-trimethyl-2-aminoethylphosphonate. CTP + N-Trimethyl-2-aminoethylphosphonate <=> Diphosphate + CMP-N-trimethyl-2-aminoethylphosphonate (R02590, EC 2.7.7.15). Catalysed by choline-phosphate cytidylyltransferase: 107912661, 107954865, 107955684, 121203552.
- beta-D-Fructose 2,6-bisphosphate <=> beta-D-Fructose 6-phosphate. beta-D-Fructose 2,6-bisphosphate + H2O <=> beta-D-Fructose 6-phosphate + Orthophosphate (R02731, EC 3.1.3.46). Catalysed by 6-phosphofructo-2-kinase / fructose-2,6-biphosphatase 3: 107927071, 107963840.
- beta-D-Fructose 6-phosphate <=> alpha-D-Glucose 6-phosphate. alpha-D-Glucose 6-phosphate <=> beta-D-Fructose 6-phosphate (R02740, EC 5.3.1.9). Catalysed by glucose-6-phosphate isomerase: 107918028, 107922074, 107943319, 107957810, 121230318.
- 2-Deoxy-D-ribose 5-phosphate <=> Deoxyribose. 2-Deoxy-D-ribose 5-phosphate + ADP <=> Deoxyribose + ATP (R02750, EC 2.7.1.15). Catalysed by ribokinase: 107909173, 107928375.
- 3-Oxoacyl-[acyl-carrier protein] <=> (3R)-3-Hydroxyacyl-[acyl-carrier protein]. (3R)-3-Hydroxyacyl-[acyl-carrier protein] + NADP+ <=> 3-Oxoacyl-[acyl-carrier protein] + NADPH + H+ (R02767, EC 1.1.1.100). Catalysed by 3-oxoacyl-[acyl-carrier protein] reductase: 107887677, 107888483, 107888492, 107898039, 107903899, 107909818, 107942853.
- (3R)-3-Hydroxyacyl-[acyl-carrier protein] <=> trans-2,3-Dehydroacyl-[acyl-carrier protein]. (3R)-3-Hydroxyacyl-[acyl-carrier protein] <=> trans-2,3-Dehydroacyl-[acyl-carrier protein] + H2O (R10208, EC 4.2.1.59). Catalysed by 3-hydroxyacyl-[acyl-carrier-protein] dehydratase: 107916016, 107950400, 107951686, 121222271.
- UDPMurNAc(oyl-L-Ala-D-gamma-Glu-L-Lys-D-Ala-D-Ala) <=> MurAc(oyl-L-Ala-D-gamma-Glu-L-Lys-D-Ala-D-Ala)-diphospho-undecaprenol. UDPMurNAc(oyl-L-Ala-D-gamma-Glu-L-Lys-D-Ala-D-Ala) + di-trans,poly-cis-Undecaprenyl phosphate <=> UMP + MurAc(oyl-L-Ala-D-gamma-Glu-L-Lys-D-Ala-D-Ala)-diphospho-undecaprenol (R05629, EC 2.7.8.13). Catalysed by phospho-N-acetylmuramoyl-pentapeptide-transferase: 107905879, 107914875, 107935893, 107943420.
- MurAc(oyl-L-Ala-D-gamma-Glu-L-Lys-D-Ala-D-Ala)-diphospho-undecaprenol <=> Undecaprenyl-diphospho-N-acetylmuramoyl-(N-acetylglucosamine)-L-alanyl-gamma-D-glutamyl-L-lysyl-D-alanyl-D-alanine. MurAc(oyl-L-Ala-D-gamma-Glu-L-Lys-D-Ala-D-Ala)-diphospho-undecaprenol + UDP-N-acetyl-alpha-D-glucosamine <=> Undecaprenyl-diphospho-N-acetylmuramoyl-(N-acetylglucosamine)-L-alanyl-gamma-D-glutamyl-L-lysyl-D-alanyl-D-alanine + UDP (R05662, EC 2.4.1.227). Catalysed by UDP-N-acetylglucosamine--N-acetylmuramyl-(pentapeptide) pyrophosphoryl-undecaprenol N-acetylglucosamine transferase: 107926701, 107953335.
- XTP <=> Xanthosine 5'-phosphate. XTP + H2O <=> Xanthosine 5'-phosphate + Diphosphate (R02720, EC 3.6.1.66). Catalysed by XTP/dITP diphosphohydrolase: 107890586, 121220988.
- Tropine <=> Tropinone. Tropine + NADP+ <=> Tropinone + NADPH + H+ (R02832, EC 1.1.1.206). Catalysed by tropinone reductase I: 107889646, 107891073, 107906578, 107919569, 107934541, 107934614, 107934740, 107944113, 107944114, 107952983, 107955135, 107959140, 107959141, 121212682, 121212683, 121212684, 121212685, 121217665, 121225361, 121225363, 121229570.
- Pantetheine <=> Pantetheine 4'-phosphate. ATP + Pantetheine <=> ADP + Pantetheine 4'-phosphate (R02971, EC 2.7.1.33). Catalysed by type II pantothenate kinase: 107946226, 121224163.
- Leukotriene B4 <=> Leukotriene A4. Leukotriene A4 + H2O <=> Leukotriene B4 (R03057, EC 3.3.2.6). Catalysed by leukotriene-A4 hydrolase: 107940807, 121225568.
- 3-Mercaptolactate <=> Mercaptopyruvate. 3-Mercaptolactate + NAD+ <=> Mercaptopyruvate + NADH + H+ (R03104, EC 1.1.1.27). Catalysed by L-lactate dehydrogenase: 107940833, 107942082, 107946940, 121203531, 121215609, 121223571.
- Kaempferol <=> Dihydrokaempferol. Dihydrokaempferol + 2-Oxoglutarate + Oxygen <=> Kaempferol + Succinate + CO2 + H2O (R03126, EC 1.14.20.6). Catalysed by flavonol synthase: 107904987, 107923058, 107940452, 107940456, 107959505, 107959507.
- 4-Trimethylammoniobutanal <=> 4-Trimethylammoniobutanoate. 4-Trimethylammoniobutanal + NAD+ + H2O <=> 4-Trimethylammoniobutanoate + NADH + H+ (R03283, EC 1.2.1.3). Catalysed by aldehyde dehydrogenase (NAD+): 107901426, 107909433, 107909633, 107910383, 107910577, 107935809, 107936560, 107937161, 107938664, 107943995, 107944576, 107946218, 107952035, 107955587, 107958575, 107959306, 107962530, 121210958, 121211266, 121217621, 121224459; aldehyde dehydrogenase family 7 member A1: 107900603.
- 1D-myo-Inositol 3,4,5,6-tetrakisphosphate <=> 1D-myo-Inositol 1,3,4,5,6-pentakisphosphate. ATP + 1D-myo-Inositol 3,4,5,6-tetrakisphosphate <=> ADP + 1D-myo-Inositol 1,3,4,5,6-pentakisphosphate (R03479, EC 2.7.1.134). Catalysed by inositol-1,3,4-trisphosphate 5/6-kinase / inositol-tetrakisphosphate 1-kinase: 107886971, 107890607, 107905183, 107907287, 107912173, 107923679, 107930531, 107935207, 107950542, 107957873, 121210601, 121214831.
- 2-Hydroxyglutarate <=> 2-Oxoglutarate. 2-Hydroxyglutarate + FAD <=> 2-Oxoglutarate + FADH2 (R03534, EC 1.1.99.2). Catalysed by 2-hydroxyglutarate dehydrogenase: 107922088, 107939016.
- 3'-AMP <=> Adenosine. 3'-AMP + H2O <=> Adenosine + Orthophosphate (R01562, EC 3.1.3.6). Catalysed by 5'/3'-nucleotidase: 107888860, 107891934, 107891936, 107897011, 107897726, 107901102, 107916387, 107933625, 107937248, 121208598.
- 3'-UMP <=> Uridine. 3'-UMP + H2O <=> Uridine + Orthophosphate (R01877, EC 3.1.3.6). Catalysed by 5'/3'-nucleotidase: 107888860, 107891934, 107891936, 107897011, 107897726, 107901102, 107916387, 107933625, 107937248, 121208598.
- Cyanate <=> Carbamate. Cyanate + H+ + HCO3- <=> CO2 + Carbamate (R03546, EC 4.2.1.104). Catalysed by cyanate lyase: 107928988, 121221037.
- Carbamate <=> Carbamoyl phosphate. ATP + Carbamate <=> ADP + Carbamoyl phosphate (R01395, EC 6.3.5.5). Catalysed by carbamoyl-phosphate synthase large subunit: 107917754, 107939191; carbamoyl-phosphate synthase small subunit: 107890357, 107899531, 107911660, 107913712.
- L-Selenocysteine <=> L-Alanine + Hydrogen selenide. L-Selenocysteine + Reduced acceptor <=> Hydrogen selenide + L-Alanine + Acceptor (R03599, EC 4.4.1.16). Catalysed by cysteine desulfurase / selenocysteine lyase: 107939470, 107944738.
- (9Z,11E)-(13S)-13-Hydroperoxyoctadeca-9,11-dienoic acid <=> Linoleate. Linoleate + Oxygen <=> (9Z,11E)-(13S)-13-Hydroperoxyoctadeca-9,11-dienoic acid (R03626, EC 1.13.11.12). Catalysed by lipoxygenase: 107886453, 107886524, 107892610, 107904213, 107906745, 107909824, 107915240, 107916407, 107954973, 107959326, 107960209, 107961400, 121219544, 121230896.
- Linoleate <=> Phosphatidylcholine. Phosphatidylcholine + H2O <=> 1-Acyl-sn-glycero-3-phosphocholine + Linoleate (R07064, EC 3.1.1.4). Catalysed by secretory phospholipase A2: 107907375, 107907519; TAG lipase / steryl ester hydrolase / phospholipase A2 / LPA acyltransferase: 107935538, 107954455.
- Glutaminyl-tRNA <=> L-Glutamine. ATP + L-Glutamine + tRNA(Gln) <=> AMP + Diphosphate + Glutaminyl-tRNA (R03652, EC 6.1.1.18). Catalysed by glutaminyl-tRNA synthetase: 107903871, 107959926.
- Aminoacetone <=> Methylglyoxal. Aminoacetone + H2O + Oxygen <=> Methylglyoxal + Ammonia + Hydrogen peroxide (R02529, EC 1.4.3.21). Catalysed by primary-amine oxidase: 107886210, 107895118, 107922409, 107927763, 107928452, 107928693, 107931297, 107946240, 107949638, 107963669, 121214757.
- Phylloquinone <=> Phylloquinol. Phylloquinone + NADH + H+ <=> Phylloquinol + NAD+ (R03816, EC 1.6.5.2). Catalysed by NAD(P)H dehydrogenase (quinone): 107886977, 107888732, 107903514, 107909376, 107917815, 107924906, 107928758, 107940870, 107940939, 107945664, 107950363, 107951781, 107957426, 121209693, 121222038.
- Tryparedoxin <=> Tryparedoxin disulfide. 2'-Deoxyribonucleoside diphosphate + Tryparedoxin disulfide + H2O <=> Ribonucleoside diphosphate + Tryparedoxin (R08363, EC 1.17.4.1). Catalysed by ribonucleoside-diphosphate reductase subunit M1: 107890889, 107922452, 107925060, 107950594; ribonucleoside-diphosphate reductase subunit M2: 107897287, 107904823, 107914143, 107927807, 107937090, 107943553.
- Protein lysine <=> Protein N6-methyl-L-lysine. Protein lysine + S-Adenosyl-L-methionine <=> Protein N6-methyl-L-lysine + S-Adenosyl-L-homocysteine (R03875, EC 2.1.1.354, 2.1.1.355, 2.1.1.356, 2.1.1.357, 2.1.1.368, 2.1.1.369, 2.1.1.60). Catalysed by [histone H3]-lysine9 N-trimethyltransferase EHMT: 107920357, 107929106, 107929390, 107943109, 107948509, 107948568; [histone H3]-lysine4/36 N-trimethyltransferase SMYD: 107910212, 107951444; [histone H3]-lysine27 N-trimethyltransferase EZH2: 107940563, 107945999; [histone H3]-lysine36 N-dimethyltransferase SETMAR: 107913635, 121209838; calmodulin-lysine N-methyltransferase: 107909457, 107936525; [histone H3]-lysine4 N-trimethyltransferase ATXR3: 107886841, 107887775; [histone H3]-lysine9 N-dimethyltransferase: 107904391, 107935536, 107938989, 107954467, 121217937, 121223509; [histone H3]-lysine27 N-methyltransferase: 107890788, 107913598, 107950196, 121215518.
- Protein N6-methyl-L-lysine <=> Protein N6,N6-dimethyl-L-lysine. S-Adenosyl-L-methionine + Protein N6-methyl-L-lysine <=> S-Adenosyl-L-homocysteine + Protein N6,N6-dimethyl-L-lysine (R04866, EC 2.1.1.354, 2.1.1.355, 2.1.1.356, 2.1.1.357, 2.1.1.368, 2.1.1.60). Catalysed by [histone H3]-lysine9 N-trimethyltransferase EHMT: 107920357, 107929106, 107929390, 107943109, 107948509, 107948568; [histone H3]-lysine4/36 N-trimethyltransferase SMYD: 107910212, 107951444; [histone H3]-lysine27 N-trimethyltransferase EZH2: 107940563, 107945999; [histone H3]-lysine36 N-dimethyltransferase SETMAR: 107913635, 121209838; calmodulin-lysine N-methyltransferase: 107909457, 107936525; [histone H3]-lysine4 N-trimethyltransferase ATXR3: 107886841, 107887775; [histone H3]-lysine9 N-dimethyltransferase: 107904391, 107935536, 107938989, 107954467, 121217937, 121223509.

This pathway is Metabolic pathways - Gossypium hirsutum (upland cotton).
KEGG pathway ghi01100
